One subsystem of EMBL GEMs Helicobacter trogontum ATCC 700114, a genome-scale metabolic model of Helicobacter trogontum ATCC 700114: 58 reactions and 2 genes.
The model file names no subsystems; reactions are grouped by the subsystem or pathway that their identifiers have in BiGG, VMH, KEGG or MetaCyc, so a group may be only a fragment of its pathway.

1. LalaDgluMdapDala (pentapeptide) transport via diffusion (extracellular to periplasm)
   L-alanine-D-glutamate-meso-2,6-diaminoheptanedioate-D-alanine [extracellular space] <=> L-alanine-D-glutamate-meso-2,6-diaminoheptanedioate-D-alanine [periplasm]

2. Acetoacetate transport via diffusion (extracellular to periplasm)
   Acetoacetate [extracellular space] <=> Acetoacetate [periplasm]

3. Acetate transport via diffusion (extracellular to periplasm)
   Acetate [extracellular space] <=> Acetate [periplasm]
   Genes: WP_034318849.1 or WP_034346198.1

4. Alpha-ketoglutarate transport via diffusion (extracellular to periplasm)
   2-Oxoglutarate [extracellular space] <=> 2-Oxoglutarate [periplasm]

5. GlcNAc-anhMurNAc transport via diffusion (extracellular to periplasm)
   N-Acetyl-D-glucosamine(anhydrous)N-Acetylmuramic acid [extracellular space] <=> N-Acetyl-D-glucosamine(anhydrous)N-Acetylmuramic acid [periplasm]

6. L-arabinose transport via diffusion (extracellular to periplasm)
   L-Arabinose [extracellular space] <=> L-Arabinose [periplasm]

7. L-asparagine transport via diffusion (extracellular to periplasm)
   L-Asparagine [extracellular space] <=> L-Asparagine [periplasm]

8. Arsenite transport via diffusion (extracellular to periplasm)
   Arsenite [extracellular space] <=> Arsenite [periplasm]

9. Butyrate transport via diffusion (extracellular to periplasm)
   Butyrate (n-C4:0) [extracellular space] <=> Butyrate (n-C4:0) [periplasm]
   Genes: WP_034318849.1 or WP_034346198.1

10. Calcium (Ca+2) transport via diffusion (extracellular to periplasm), EC 3.6.3.8
   Calcium [extracellular space] <=> Calcium [periplasm]
   Genes: WP_034318849.1 or WP_034346198.1

11. Cadmium (Cd+2) transport via diffusion (extracellular to periplasm)
   Cadmium [extracellular space] <=> Cadmium [periplasm]
   Genes: WP_034318849.1 or WP_034346198.1

12. Chloride (Cl-1) transport via diffusion (extracellular to periplasm)
   Chloride [extracellular space] <=> Chloride [periplasm]
   Genes: WP_034318849.1 or WP_034346198.1

13. CO2 transport via diffusion (extracellular to periplasm)
   CO2 [extracellular space] <=> CO2 [periplasm]
   Genes: WP_034318849.1 or WP_034346198.1

14. Cobalt (Co+2) transport via diffusion (extracellular to periplasm)
   Co2+ [extracellular space] <=> Co2+ [periplasm]
   Genes: WP_034318849.1 or WP_034346198.1

15. Copper (Cu+2) transport via diffusion (extracellular to periplasm)
   Cu2+ [extracellular space] <=> Cu2+ [periplasm]
   Genes: WP_034318849.1 or WP_034346198.1

16. Copper (Cu+1) transport via diffusion (extracellular to periplasm)
   Cu+ [extracellular space] <=> Cu+ [periplasm]
   Genes: WP_034318849.1 or WP_034346198.1

17. L-cysteine transport via diffusion (extracellular to periplasm)
   L-Cysteine [extracellular space] <=> L-Cysteine [periplasm]

18. D-lactate transport via diffusion (extracellular to periplasm)
   D-Lactate [extracellular space] <=> D-Lactate [periplasm]

19. Ethanol transport via diffusion (extracellular to periplasm)
   Ethanol [extracellular space] <=> Ethanol [periplasm]
   Genes: WP_034318849.1 or WP_034346198.1

20. Formaldehyde transport via diffusion (extracellular to periplasm)
   Formaldehyde [extracellular space] <=> Formaldehyde [periplasm]

21. Iron (II) transport via diffusion (extracellular to periplasm)
   Fe2+ [extracellular space] <=> Fe2+ [periplasm]
   Genes: WP_034318849.1 or WP_034346198.1

22. Iron (III) transport via diffusion (extracellular to periplasm)
   Fe3+ [extracellular space] <=> Fe3+ [periplasm]
   Genes: WP_034318849.1 or WP_034346198.1

23. Formate transport via diffusion (extracellular to periplasm)
   Formate [extracellular space] <=> Formate [periplasm]
   Genes: WP_034318849.1 or WP_034346198.1

24. Fumarate transport via diffusion (extracellular to periplasm)
   Fumarate [extracellular space] <=> Fumarate [periplasm]

25. D-glucuronat transport via diffusion (extracellular to periplasm)
   D-Glucuronate [extracellular space] <=> D-Glucuronate [periplasm]
   Genes: WP_034318849.1 or WP_034346198.1

26. L-glutamine transport via diffusion (extracellular to periplasm)
   L-Glutamine [extracellular space] <=> L-Glutamine [periplasm]

27. Glycerol transport via diffusion (extracellular to periplasm)
   Glycerol [extracellular space] <=> Glycerol [periplasm]
   Genes: WP_034318849.1 or WP_034346198.1

28. H2O transport via diffusion (extracellular to periplasm)
   H2O [extracellular space] <=> H2O [periplasm]
   Genes: WP_034318849.1 or WP_034346198.1 (can also be spontaneous)

29. H2s transport via diffusion (extracellular to periplasm)
   Hydrogen sulfide [extracellular space] <=> Hydrogen sulfide [periplasm]

30. Hydrogen transport via diffusion (extracellular to periplasm)
   H2 [extracellular space] <=> H2 [periplasm]
   Genes: WP_034318849.1 or WP_034346198.1

31. Proton transport via diffusion (extracellular to periplasm)
   H+ [extracellular space] <=> H+ [periplasm]
   Genes: WP_034318849.1 or WP_034346198.1

32. Hypoxanthine transport via diffusion (extracellular to periplasm)
   Hypoxanthine [extracellular space] <=> Hypoxanthine [periplasm]
   Genes: WP_034318849.1 or WP_034346198.1

33. L-isoleucine transport via diffusion (extracellular to periplasm)
   L-Isoleucine [extracellular space] <=> L-Isoleucine [periplasm]
   Genes: WP_034318849.1 or WP_034346198.1

34. Potassium transport via diffusion (extracellular to periplasm)
   Potassium [extracellular space] <=> Potassium [periplasm]
   Genes: WP_034318849.1 or WP_034346198.1

35. L-leucine transport via diffusion (extracellular to periplasm)
   L-Leucine [extracellular space] <=> L-Leucine [periplasm]
   Genes: WP_034318849.1 or WP_034346198.1

36. L-lactate transport via diffusion (extracellular to periplasm)
   L-Lactate [extracellular space] <=> L-Lactate [periplasm]

37. Methanol transport via diffusion (extracellular to periplasm)
   Methanol [extracellular space] <=> Methanol [periplasm]
   Genes: WP_034318849.1 or WP_034346198.1

38. Magnesium (Mg+2) transport via diffusion (extracellular to periplasm)
   Magnesium [extracellular space] <=> Magnesium [periplasm]
   Genes: WP_034318849.1 or WP_034346198.1

39. Manganese (Mn+2) transport via diffusion (extracellular to periplasm)
   Mn2+ [extracellular space] <=> Mn2+ [periplasm]
   Genes: WP_034318849.1 or WP_034346198.1

40. Sodium transport via diffusion (extracellular to periplasm)
   Sodium [extracellular space] <=> Sodium [periplasm]
   Genes: WP_034318849.1 or WP_034346198.1

41. Ammonia transport via diffusion (extracellular to periplasm)
   Ammonium [extracellular space] <=> Ammonium [periplasm]
   Genes: WP_034318849.1 or WP_034346198.1 (can also be spontaneous)

42. Nickel transport via diffusion (extracellular to periplasm)
   Nickel [extracellular space] <=> Nickel [periplasm]
   Genes: WP_034318849.1 or WP_034346198.1

43. Nitrite transport via diffusion (extracellular to periplasm)
   Nitrite [extracellular space] <=> Nitrite [periplasm]
   Genes: WP_034318849.1 or WP_034346198.1

44. Nitrate transport via diffusion (extracellular to periplasm)
   Nitrate [extracellular space] <=> Nitrate [periplasm]
   Genes: WP_034318849.1 or WP_034346198.1

45. Oxaloacetate transport via diffusion extracellular to periplasm, EC 5.3.2.2
   Oxaloacetate [extracellular space] <=> Oxaloacetate [periplasm]

46. Orotate transport via diffusion (extracellular to periplasm)
   Orotate [extracellular space] <=> Orotate [periplasm]

47. Phosphate transport via diffusion (extracellular to periplasm)
   Phosphate [extracellular space] <=> Phosphate [periplasm]
   Genes: WP_034318849.1 or WP_034346198.1

48. Propionate transport via diffusion
   Propionate (n-C3:0) [extracellular space] <=> Propionate (n-C3:0) [periplasm]
   Genes: WP_034318849.1 or WP_034346198.1

49. Putrescine transport via diffusion (extracellular to periplasm)
   Putrescine [extracellular space] <=> Putrescine [periplasm]

50. Pyruvate transport via diffusion (extracellular to periplasm)
   Pyruvate [extracellular space] <=> Pyruvate [periplasm]
   Genes: WP_034318849.1 or WP_034346198.1

51. Sulfite transport via diffusion (extracellular to periplasm)
   Sulfite [extracellular space] <=> Sulfite [periplasm]
   Genes: WP_034318849.1 or WP_034346198.1

52. Sulfate transport via diffusion (extracellular to periplasm)
   Sulfate [extracellular space] <=> Sulfate [periplasm]
   Genes: WP_034318849.1 or WP_034346198.1

53. Spermidine transport via diffusion (extracellular to periplasm)
   Spermidine [extracellular space] <=> Spermidine [periplasm]

54. Succinate transport via diffusion (extracellular to periplasm)
   Succinate [extracellular space] <=> Succinate [periplasm]

55. Taurine transport via diffusion (extracellular to periplasm)
   Taurine [extracellular space] <=> Taurine [periplasm]
   Genes: WP_034318849.1 or WP_034346198.1

56. Thiosulfate transport via diffusion (extracellular to periplasm)
   Thiosulfate [extracellular space] <=> Thiosulfate [periplasm]
   Genes: WP_034318849.1 or WP_034346198.1

57. L-valine transport via diffusion (extracellular to periplasm)
   L-Valine [extracellular space] <=> L-Valine [periplasm]
   Genes: WP_034318849.1 or WP_034346198.1

58. Zinc (Zn+2) transport via diffusion (extracellular to periplasm)
   Zinc [extracellular space] <=> Zinc [periplasm]
   Genes: WP_034318849.1 or WP_034346198.1

Subsystem: Transport, Outer Membrane Porin